11-oxyandrogens biosynthesis in an organism or community that the file does not name
Subsystem of filtered-Reactions.tbl (DriesClose/Validation-PaRMMoSaHN), a genome-scale metabolic model of an organism or community that the file does not name. It holds 4 reactions and 1 gene.

1. 5alpha-pregnane-3,20-dione:NADP+ 5-oxidoreductase (rxn01583_c0), EC 1.3.1.22, 1.3.1.4, 1.3.1.30
   H+ + NADPH + Progesterone → NADP + 5alpha-Pregnane-3,20-dione  (cytosol)
   Genes: EABAIN_02840

2. 5alpha-cholestan-3-one:NADP+ delta4-oxidoreductase (rxn01901_c0), EC 1.3.1.22, 1.3.1.4, 1.3.1.30
   H+ + NADPH + Cholestenone → NADP + 5alpha-Cholestan-3-one  (cytosol)
   Genes: EABAIN_02840

3. 4,5alpha-dihydrocortisone:NADP+ delta4-oxidoreductase (rxn02069_c0), EC 1.3.1.22, 1.3.1.4, 1.3.1.30
   H+ + NADPH + Cortisone → NADP + 4,5alpha-Dihydrocortisone  (cytosol)
   Genes: EABAIN_02840

4. 5alpha-Dihydrodeoxycorticosterone:NADP+ 5-oxidoreductase (rxn14322_c0), EC 1.3.1.22, 1.3.1.4, 1.3.1.30
   H+ + NADPH + DOC → NADP + Allopregnane-21-ol-3,20-dione  (cytosol)
   Genes: EABAIN_02840